A KEGG organism pathway
Organism: Bradyrhizobium sp. BWA-3-5 (Prokaryotes > Bacteria > Alphaproteobacteria > Bradyrhizobium)
Projected from a reference pathway through KEGG orthologs, so not all of it need apply to this organism.
Only part of this genome's gene assignments is listed here.

[Genes]
* secB (RX331_00970): preprotein translocase subunit SecB [K03071]
* secE (RX331_15300): preprotein translocase subunit SecE [K03073]
* secF (RX331_18370): preprotein translocase subunit SecF [K03074]
* secG (RX331_18070): preprotein translocase subunit SecG [K03075]
* secY (RX331_15515): preprotein translocase subunit SecY [K03076]
* ffh (RX331_01775): signal recognition particle subunit SRP54 [K03106; EC 3.6.5.4]
* ftsY (RX331_01810): fused signal recognition particle receptor [K03110]
* tatB (RX331_18310): sec-independent protein translocase protein TatB [K03117]
* tatC (RX331_18315): sec-independent protein translocase protein TatC [K03118]
* yajC (RX331_18360): preprotein translocase subunit YajC [K03210]
* yidC (RX331_36120): YidC/Oxa1 family membrane protein insertase [K03217]
* sctL (RX331_27735): type III secretion protein L [K03223]
* sctL (RX331_32265): type III secretion protein L [K03223]
* sctT (RX331_27705): type III secretion protein T [K03228]
* sctT (RX331_32235): type III secretion protein T [K03228]
* sctV (RX331_27825): type III secretion protein V [K03230]
* sctV (RX331_32330): type III secretion protein V [K03230]
* tssM (RX331_24220): type VI secretion system protein ImpL [K11891]
* icmH (RX331_24215): type VI secretion system protein ImpK [K11892]
* tssI (RX331_24245): type VI secretion system secreted protein VgrG [K11904]
* tssJ (RX331_24205): type VI secretion system protein VasD [K11906]

The pathway described above: Bacterial secretion system - Bradyrhizobium sp. BWA-3-5
KEGG pathway brab03070
Class: Environmental Information Processing > Membrane transport
